Pyrimidine metabolism - Chlamydia trachomatis IU824
KEGG pathway ctri00240
Organism: Chlamydia trachomatis IU824 (Prokaryotes > Bacteria > Chlamydiota > Chlamydia)
The steps and any description are KEGG's general ones. This genome's genes are matched to them by orthology.
Class: Metabolism > Nucleotide metabolism

[Pyrimidine ribonucleotide biosynthesis, UMP => UDP/UTP,CDP/CTP (module M00052, complete in this genome)]
Step 1: UMP <=> UDP. ATP + UMP <=> ADP + UDP (R00158, EC 2.7.4.22). Catalysed by uridylate kinase: pyrH (BN197_6881).
Step 2: UDP <=> UTP. ATP + UDP <=> ADP + UTP (R00156, EC 2.7.4.6). Catalysed by nucleoside-diphosphate kinase: ndk (BN197_5081).
Step 3: UTP => CTP. ATP + UTP + Ammonia <=> ADP + Orthophosphate + CTP (R00571, EC 6.3.4.2). Catalysed by CTP synthase: pyrG (BN197_1821). Alternatively: ATP + UTP + L-Glutamine + H2O <=> ADP + Orthophosphate + CTP + L-Glutamate (R00573, EC 6.3.4.2). Catalysed by CTP synthase: pyrG.
Step 4: CTP <=> CDP. ATP + CDP <=> ADP + CTP (R00570, EC 2.7.4.6). Catalysed by nucleoside-diphosphate kinase: ndk.

[Deoxyribonucleotide biosynthesis, ADP/GDP/CDP/UDP => dATP/dGTP/dCTP/dUTP (module M00053, complete in this genome)]
Step 1: ADP => dADP. dADP + Thioredoxin disulfide + H2O <=> Thioredoxin + ADP (R02017, EC 1.17.4.1). Catalysed by ribonucleoside-diphosphate reductase alpha chain: nrdA (BN197_8401); ribonucleoside-diphosphate reductase beta chain: nrdB (BN197_8411).
Step 2: dADP => dATP. ATP + dADP <=> ADP + dATP (R01137, EC 2.7.4.6). Catalysed by nucleoside-diphosphate kinase: ndk.
Step 3: New starting compound: GDP => dGDP. dGDP + Thioredoxin disulfide + H2O <=> GDP + Thioredoxin (R02019, EC 1.17.4.1). Catalysed by ribonucleoside-diphosphate reductase alpha chain: nrdA; ribonucleoside-diphosphate reductase beta chain: nrdB.
Step 4: dGDP => dGTP. ATP + dGDP <=> ADP + dGTP (R01857, EC 2.7.4.6). Catalysed by nucleoside-diphosphate kinase: ndk.
Step 5: New starting compound: CDP => dCDP. dCDP + Thioredoxin disulfide + H2O <=> Thioredoxin + CDP (R02024, EC 1.17.4.1). Catalysed by ribonucleoside-diphosphate reductase alpha chain: nrdA; ribonucleoside-diphosphate reductase beta chain: nrdB.
Step 6: dCDP <=> dCTP. ATP + dCDP <=> ADP + dCTP (R02326, EC 2.7.4.6). Catalysed by nucleoside-diphosphate kinase: ndk.
Step 7: New starting compound: UDP => dUDP. dUDP + Thioredoxin disulfide + H2O <=> Thioredoxin + UDP (R02018, EC 1.17.4.1). Catalysed by ribonucleoside-diphosphate reductase alpha chain: nrdA; ribonucleoside-diphosphate reductase beta chain: nrdB.
Step 8: dUDP <=> dUTP. ATP + dUDP <=> ADP + dUTP (R02331, EC 2.7.4.6). Catalysed by nucleoside-diphosphate kinase: ndk.

[Pyrimidine deoxyribonucleotide biosynthesis, UDP => dTTP (module M00938, partly present)]
Step 1: UDP => dUDP. Reaction R02018 (nrdA, nrdB), as in step 7 of module M00053.
Step 2: dUDP <=> dUTP. Reaction R02331 (ndk), as in step 8 of module M00053.
Step 3: dUTP => dUMP. dUTP + H2O <=> dUMP + Diphosphate (R02100, EC 3.6.1.23). Catalysed by dUTP diphosphatase: dut (BN197_2921).
Step 4: dUMP => dTMP. Reaction R02101 or R06613. No gene is listed for this step.
Step 5: dTMP => dTDP. ATP + dTMP <=> ADP + dTDP (R02094, EC 2.7.4.9). Catalysed by dTMP kinase: tdk (BN197_1871).
Step 6: dTDP <=> dTTP. ATP + dTDP <=> ADP + dTTP (R02093, EC 2.7.4.6). Catalysed by nucleoside-diphosphate kinase: ndk.

[Further reactions]
- UMP => Uridine. UMP + H2O <=> Uridine + Orthophosphate (R00963, EC 3.1.3.5). Catalysed by 5'/3'-nucleotidase: surE (BN197_2171).
- dUMP => dUDP. ATP + dUMP <=> ADP + dUDP (R02098, EC 2.7.4.9). Catalysed by dTMP kinase: tdk.
- dUMP => Deoxyuridine. dUMP + H2O <=> Deoxyuridine + Orthophosphate (R02102, EC 3.1.3.5). Catalysed by 5'/3'-nucleotidase: surE.
- dTMP => Thymidine. dTMP + H2O <=> Thymidine + Orthophosphate (R01569, EC 3.1.3.5). Catalysed by 5'/3'-nucleotidase: surE.
- dTTP => dTMP. dTTP + H2O <=> dTMP + Diphosphate (R11323, EC 3.6.1.-). Catalysed by nucleoside triphosphate pyrophosphatase: BN197_3521.
- UTP => UMP. UTP + H2O <=> UMP + Diphosphate (R00662, EC 3.6.1.-). Catalysed by nucleoside triphosphate pyrophosphatase: BN197_3521.
- CTP => CMP. CTP + H2O <=> CMP + Diphosphate (R00515, EC 3.6.1.-). Catalysed by nucleoside triphosphate pyrophosphatase: BN197_3521.
- CMP => Cytidine. CMP + H2O <=> Cytidine + Orthophosphate (R00511, EC 3.1.3.5). Catalysed by 5'/3'-nucleotidase: surE.
- CMP <=> CDP. ATP + CMP <=> ADP + CDP (R00512, EC 2.7.4.25). Catalysed by CMP/dCMP kinase: cmk (BN197_4591).
- dCMP => Deoxycytidine. dCMP + H2O <=> Deoxycytidine + Orthophosphate (R01664, EC 3.1.3.5). Catalysed by 5'/3'-nucleotidase: surE.
- dCMP <=> dCDP. ATP + dCMP <=> ADP + dCDP (R01665, EC 2.7.4.25). Catalysed by CMP/dCMP kinase: cmk.
- 2'-Deoxy-5-hydroxymethylcytidine-5'-diphosphate => 2'-Deoxy-5-hydroxymethylcytidine-5'-triphosphate. 2'-Deoxy-5-hydroxymethylcytidine-5'-diphosphate + ATP <=> 2'-Deoxy-5-hydroxymethylcytidine-5'-triphosphate + ADP (R00139, EC 2.7.4.6). Catalysed by nucleoside-diphosphate kinase: ndk.
- dCTP => dUTP. dCTP + H2O <=> dUTP + Ammonia (R02325, EC 3.5.4.13). Catalysed by dCTP deaminase: dcd (BN197_0391).
- 3'-UMP => Uridine. 3'-UMP + H2O <=> Uridine + Orthophosphate (R01877, EC 3.1.3.6). Catalysed by 5'/3'-nucleotidase: surE.
- 3'-CMP => Cytidine. 3'-CMP + H2O <=> Cytidine + Orthophosphate (R02370, EC 3.1.3.6). Catalysed by 5'/3'-nucleotidase: surE.

[Modules complete in this genome]
- Pyrimidine ribonucleotide biosynthesis, UMP => UDP/UTP,CDP/CTP (M00052)
- Deoxyribonucleotide biosynthesis, ADP/GDP/CDP/UDP => dATP/dGTP/dCTP/dUTP (M00053)
